phaeogem Thalassiosira pseudonana: Reactions with no subsystem (part 5 of 7)
Organism: Thalassiosira pseudonana
1021 reactions and 2280 genes.

reaction | equation | compartment | EC | gene rule | PMID
2-octaprenyl-3-methyl-5-hydroxy-6-methoxy-1,4-benzoquinone methyltransferase | S-adenosyl-L-methionine + a 3-demethyubiquinol -> a ubiquinol + S-adenosyl-L-homocysteine + H+ | cytosol | - | (THAPSDRAFT_22115) or (THAPS_35408) | -
8'-apo-beta-carotenal 15,15'-oxygenase | 8'-apo-β-carotenal + dioxygen -> all-trans-retinal + (2E,4E,6E)-2,6-dimethylocta-2,4,6-trienedial | cytosol | - | (THAPSDRAFT_20769) or (THAPSDRAFT_263663) or (THAPSDRAFT_8811) or (THAPSDRAFT_40597) | -
RXN-11811 | ammonia + H+ <-> ammonium | cytosol | - | - | -
16S PsiI516 synthase | a uridine516 in 16S rRNA -> a 16S rRNA pseudouridine516 | cytosol | - | THAPS_269210 | -
23S rRNA pseudouridine2457 synthase | uridine2457 in 23S rRNA -> a pseudouridine2457 in 23S rRNA | cytosol | - | (THAPS_269210) or (THAPSDRAFT_23202) | -
23S rRNA pseudouridine2604 synthase | a uridine2604 in 23S rRNA -> a pseudouridine2604 in 23S rRNA | cytosol | - | (THAPS_269210) or (THAPSDRAFT_264063) | -
23S rRNA pseudouridine2605 synthase | uridine2605 in 23S rRNA -> a pseudouridine2605 in 23S rRNA | cytosol | - | (THAPS_269210) or (THAPSDRAFT_23202) or (THAPSDRAFT_1150) | -
23S rRNA pseudouridine1911/1915/1917 synthase | a 23S rRNA uridine1911/1915/1917 -> a pseudouridine1911/1915/1917 in 23S rRNA | cytosol | - | (THAPSDRAFT_8680 and THAPSDRAFT_263801) or (THAPSDRAFT_21770) | -
Pus10 | a uridine55 in tRNA -> a pseudouridine55 in tRNA | cytosol | - | (THAPSDRAFT_23106) or (THAPSDRAFT_33985) or (THAPS_23513) or (THAPSDRAFT_16926) or (THAPSDRAFT_37374) or (THAPSDRAFT_22429) or (THAPSDRAFT_36506) | -
TruC | a uridine65 in tRNA -> a pseudouridine65 in tRNA | cytosol | - | (THAPSDRAFT_23106) or (THAPSDRAFT_33985) or (THAPSDRAFT_16926) or (THAPSDRAFT_37374) or (THAPSDRAFT_36506) or (THAPSDRAFT_22429) or (THAPSDRAFT_8680 and THAPSDRAFT_263801) or (THAPSDRAFT_25094) or (THAPSDRAFT_21770) | -
Pus7 protein | a uridine13 in tRNA -> a pseudouridine13 in tRNA | cytosol | - | (THAPSDRAFT_33985) or (THAPSDRAFT_22356) or (THAPSDRAFT_23106) or (THAPSDRAFT_20653) or (THAPSDRAFT_16926) or (THAPSDRAFT_37374) or (THAPSDRAFT_36506) or (THAPSDRAFT_22429) | -
Pus9p | a uridine32 in tRNA -> a pseudouridine32 in tRNA | cytosol | - | (THAPSDRAFT_23106) or (THAPSDRAFT_33985) or (THAPSDRAFT_21770) or (THAPSDRAFT_36511 and THAPSDRAFT_261746) or (THAPSDRAFT_16926) or (THAPSDRAFT_36511) or (THAPSDRAFT_22429) or (THAPSDRAFT_268412 and THAPSDRAFT_269765 and THAPSDRAFT_5216 and THAPSDRAFT_269764) or (THAPSDRAFT_261746) or (THAPSDRAFT_36506) or (THAPSDRAFT_23202) or (THAPSDRAFT_37374) | -
23S RNA PSI746 synthase | uridine746 in 23S rRNA -> a pseudouridine746 in 23S rRNA | cytosol | - | (THAPSDRAFT_268412 and THAPSDRAFT_269765 and THAPSDRAFT_5216 and THAPSDRAFT_269764) or (THAPSDRAFT_21770) | -
23S rRNA (uridine2552-2'-O)-methyltransferase | S-adenosyl-L-methionine + uridine2552 in 23S rRNA -> a 2'-O-methyluridine2552 in 23S rRNA + S-adenosyl-L-homocysteine + H+ | cytosol | - | (THAPS_263142) or (THAPS_17271) | -
DNMT2 (gene name) | S-adenosyl-L-methionine + a cytosine38 in tRNA -> a 5-methylcytosine38 in tRNA + S-adenosyl-L-homocysteine + H+ | cytosol | - | THAPSDRAFT_22139 | -
S-adenosyl-L-methionine:tRNA (cytidine32/uridine32-2'-O)-methyltransferase | S-adenosyl-L-methionine + a cytidine 32 in tRNA -> a 2'-O-methylcytidine32 in tRNA + S-adenosyl-L-homocysteine + H+ | cytosol | - | (THAPS_17271) or (THAPSDRAFT_6607) | -
S-adenosyl-L-methionine:tRNA (cytidine32/uridine32-2'-O)-methyltransferase | S-adenosyl-L-methionine + a uridine32 in tRNA -> a 2'-O-methyluridine32 in tRNA + S-adenosyl-L-homocysteine + H+ | cytosol | - | THAPSDRAFT_6607 | -
O-GlcNAc transferase | UDP-N-acetyl-α-D-glucosamine + a [protein]-L-serine -> UDP + an N-acetyl-β-D-glucosaminyl-L-serine-[protein] + H+ | cytosol | - | (THAPSDRAFT_264441) or (THAPSDRAFT_21311) or (THAPSDRAFT_1136) or (THAPSDRAFT_264240) | -
O-GlcNAc transferase | UDP-N-acetyl-α-D-glucosamine + a [protein]-L-threonine -> UDP + an N-acetyl-β-D-glucosaminyl-L-threonine-[protein] + H+ | cytosol | - | (THAPSDRAFT_264240) or (THAPSDRAFT_264441) or (THAPSDRAFT_21311) or (THAPSDRAFT_1136) | -
(2Z,6E)-farnesyl-diphosphate:isopentenyl-diphosphate cistransferase (adding 9&ndash,11 isopentenyl units) | (2Z,6E)-farnesyl diphosphate + 3-methylbut-3-en-1-yl diphosphate -> diphosphate + a mono-trans, poly-cis-polyisoprenyl diphosphate | cytosol | - | THAPSDRAFT_32774 | -
ATP:[protein]-N6-D-ribulosyl-L-lysine 3-phosphotransferase | a [protein]-N6-D-ribulosyl-L-lysine + ATP <-> a [protein]-N6-(3-O-phospho-D-ribulosyl)-L-lysine + ADP + H+ | cytosol | - | THAPSDRAFT_263819 | -
Cortisol:NADP+ 11-oxidoreductase | cortisol + NADP+ <-> cortisone + NADPH + H+ | cytosol | - | THAPSDRAFT_3192 | -
alpha-D-galactosidase | an α-D-galactoside + H2O -> α-D-galactopyranose + a non galactosylated galactose acceptor | cytosol | - | (THAPSDRAFT_31661) or (THAPSDRAFT_261491) | -
N1-Acetylspermidine:oxygen oxidoreductase (deaminating) | N1-acetylspermine + dioxygen + H2O -> spermidine + 3-acetamidopropanal + hydrogen peroxide | cytosol | - | THAPSDRAFT_262585 | -
[eIF5A-precursor]-lysine:spermidine 4-aminobutyltransferase (propane-1,3-diamine-forming) | spermidine + an [eIF5A-precursor]-lysine -> an [eIF5A-precursor]-deoxyhypusine + propane-1,3-diamine + H+ | cytosol | - | THAPSDRAFT_268986 | -
ACL5 | S-adenosyl 3-(methylsulfanyl)propylamine + spermidine -> S-methyl-5'-thioadenosine + thermospermine + H+ | cytosol | - | (THAPSDRAFT_264730 and THAPSDRAFT_261161 and THAPSDRAFT_267946 and THAPSDRAFT_19837 and THAPSDRAFT_262580) or (THAPSDRAFT_264730 and THAPSDRAFT_261161 and THAPSDRAFT_267946 and THAPSDRAFT_19837 and THAPSDRAFT_269901 and THAPSDRAFT_262580) | -
N-acetylphosphatidylethanolamine phosphatidohydrolase | an N-acylphosphatidylethanolamine + H2O -> an N-acylethanolamine + a phosphatidate + H+ | cytosol | - | (THAPS_38071) or (THAPSDRAFT_260875) | -
RXN-12201 | a maltodextrin + ATP + H2O <-> a 6-phosphogluco-maltodextrin + AMP + phosphate | cytosol | - | (THAPSDRAFT_32206) or (THAPSDRAFT_4709) or (THAPSDRAFT_27003 and THAPSDRAFT_261422) | -
RXN-12304 | ATP + (2E,6E)-farnesol -> ADP + (2E,6E)-farnesyl phosphate + H+ | cytosol | - | THAPSDRAFT_22177 | -
RXN-12307 | ATP + geraniol -> ADP + geranyl monophosphate + H+ | cytosol | - | THAPSDRAFT_22177 | -
RXN-12325 | ATP + geranylgeraniol -> ADP + all-trans-geranyl-geranyl monophosphate + H+ | cytosol | - | THAPSDRAFT_22177 | -
(3S)-2,3-epoxy-2,3-dihydrosqualene mutase [cyclizing, (17Z)-protosta-17(20),24-dien-3beta-ol-forming] | (3S)-2,3-epoxy-2,3-dihydrosqualene -> (17Z)-protosta-17(20),24-dien-3β-ol | cytosol | - | THAPSDRAFT_277 | -
NAD+-ferredoxin reductase | a reduced 2[4Fe-4s] ferredoxin + NAD+ + H+ <-> an oxidized 2[4Fe-4s] ferredoxin + NADH | cytosol | - | (THAPS_10895) or (THAPSDRAFT_bd1258) | -
MJ0883 (gene name) | S-adenosyl-L-methionine + a guanine37 in tRNA -> an N1-methylguanine37 in tRNA + S-adenosyl-L-homocysteine + H+ | cytosol | - | (THAPSDRAFT_22685) or (THAPS_35230) or (THAPSDRAFT_268027) | -
S-adenosyl-L-methionine:tRNA (guanine9-N1)-methyltransferase | S-adenosyl-L-methionine + a guanine9 in tRNA -> an N1-methylguanine9 in tRNA + S-adenosyl-L-homocysteine + H+ | cytosol | - | THAPSDRAFT_23737 | -
AqTrmI | 2 S-adenosyl-L-methionine + an adenine57/adenine58 in tRNA -> 2 S-adenosyl-L-homocysteine + N1-methyladenine57/N1-methyladenine58 in tRNA + 2 H+ | cytosol | - | (THAPSDRAFT_261852) or (THAPS_19743) or (THAPSDRAFT_37819) or (THAPSDRAFT_9321) | -
S-adenosyl-L-methionine:tRNA (adenine22-N1)-methyltransferase | S-adenosyl-L-methionine + an adenine22 in tRNA -> N1-methyladenine22 in tRNA + H+ + S-adenosyl-L-homocysteine | cytosol | - | THAPSDRAFT_23682 | -
L-Tyrosine:oxygen oxidoreductase (deaminating) | L-tyrosine + H2O + dioxygen -> 3-(4-hydroxyphenyl)pyruvate + ammonium + hydrogen peroxide | cytosol | - | (THAPSDRAFT_270145) or (THAPSDRAFT_264001) | -
CrtL-e | a carotenoid ψ-end group -> a carotenoid ε-end group | cytosol | - | THAPSDRAFT_270357 | -
CrtL | a carotenoid ψ-end group -> a carotenoid β-end group | cytosol | - | THAPSDRAFT_270357 | -
Pus2 | mitochondrial tRNA uridine 27/28 -> mitochondrial tRNA pseudouridine 27/28 | cytosol | - | (THAPSDRAFT_23106) or (THAPSDRAFT_33985) or (THAPSDRAFT_16926) or (THAPSDRAFT_22429) | -
Pus6p | a uridine31 in tRNA -> a pseudouridine31 in tRNA | cytosol | - | (THAPSDRAFT_33985) or (THAPSDRAFT_16926) or (THAPSDRAFT_23106) or (THAPSDRAFT_22429) | -
Palmitoyl-CoA:retinol O-acyltransferase | palmitoyl-CoA + all-trans-retinol -> all-trans-retinyl palmitate + CoA | cytosol | - | THAPSDRAFT_261279 | -
xanthine oxidase (superoxide-forming) | an organic molecule + H2O + 2 dioxygen -> an alcohol + 2 superoxide + 2 H+ | cytosol | - | THAPSDRAFT_270071 | -
RXN-12645 | 3-dehydrosphinganine + NADPH + H+ -> L-threo-sphinganine + NADP+ | cytosol | - | THAPSDRAFT_3928 | -
CYP88D6 | β-amyrin + 2 dioxygen + 2 a reduced [NADPH-hemoprotein reductase] -> 3 H2O + 11-oxo-β-amyrin + 2 an oxidized [NADPH-hemoprotein reductase] | cytosol | - | THAPSDRAFT_261525 | -
RXN-13506 | 3 a reduced [NADPH-hemoprotein reductase] + 3 dioxygen + 11-oxo-β-amyrin -> glycyrrhetinate + 3 an oxidized [NADPH-hemoprotein reductase] + 4 H2O + H+ | cytosol | - | THAPSDRAFT_32491 | -
Deg1 | a uridine38/39 in tRNA -> a pseudouridine38/39 in tRNA | cytosol | - | (THAPSDRAFT_36506) or (THAPSDRAFT_33985) or (THAPSDRAFT_23106) or (THAPSDRAFT_16926) or (THAPSDRAFT_22429) | -
m7GpppN-mRNA hydrolase | a 5'-(N7-methyl 5'-triphosphoguanosine)-(ribonucleotide)-[mRNA] + H2O -> N7-methylguanosine 5'-diphosphate + a 5'-phosphopurine-[mRNA] + 2 H+ | cytosol | - | (THAPSDRAFT_24510) or (THAPSDRAFT_22284) | -
m7GpppX diphosphatase | a 5'-(N7-methyl 5'-triphosphoguanosine)-(ribonucleotide)-[mRNA] + H2O -> N7-methylguanosine 5'-phosphate + a diphospho-5'-ribonucleotide-[mRNA] + 2 H+ | cytosol | - | (THAPSDRAFT_263931 and THAPSDRAFT_17704) or (THAPSDRAFT_263371) or (THAPSDRAFT_263931) | -
3-isopropylmalate dehydrogenase | (2R,3S)-3-isopropylmalate + NAD+ -> 4-methyl-2-oxopentanoate + CO2 + NADH | cytosol | - | THAPSDRAFT_268875 | -
4-methyl-2-oxopentanoate dehydrogenase (lipoamide) | 4-methyl-2-oxopentanoate + a [BCAA dehydrogenase E2 protein] N6-lipoyl-L-lysine + H+ -> a [apo BCAA dehydrogenase E2 protein] N6-S-[3-methylbutanoyl]dihydrolipoyl-L-lysine + CO2 | cytosol | - | (THAPSDRAFT_795) or (THAPSDRAFT_32067) | -
RXN-17525 | 4-methyl-2-oxopentanoate + NADPH + H+ -> (R)-2-hydroxy-4-methylpentanoate + NADP+ | cytosol | - | THAPSDRAFT_24619 and THAPSDRAFT_35871 | -
Sulfur:oxygen oxidoreductase | S-sulfanylglutathione + dioxygen + H2O -> glutathione + sulfite + 2 H+ | cytosol | - | (THAPSDRAFT_17946) or (THAPSDRAFT_30659) | -
3-isopropylmalate dehydratase | (2R,3S)-3-isopropylmalate <-> (2S)-2-isopropylmalate | cytosol | - | (THAPS_264494 and THAPSDRAFT_269475) or (THAPSDRAFT_42704) | -
ent-kaurenoic acid oxidase | ent-kaur-16-en-19-oate + 3 dioxygen + 3 a reduced [NADPH-hemoprotein reductase] -> gibberellin A12 + 4 H2O + 3 an oxidized [NADPH-hemoprotein reductase] + H+ | cytosol | - | THAPSDRAFT_261525 | -
RXN-13191 | magnesium-protoporphyrin IX 13-monomethyl ester + 3 NADPH + 2 H+ + 3 dioxygen -> 3,8-divinyl protochlorophyllide a + 3 NADP+ + 5 H2O | cytosol | - | THAPSDRAFT_42265 | -
RXN1F-72 | H+ + 3,8-divinyl protochlorophyllide a + NADPH -> protochlorophyllide a + NADP+ | cytosol | - | THAPSDRAFT_37615 and THAPSDRAFT_270316 | -
NADPH-protochlorophyllide oxidoreductase | NADPH + H+ + protochlorophyllide a + hν -> chlorophyllide a + NADP+ | cytosol | - | (THAPSDRAFT_25574) or (THAPSDRAFT_270281 and THAPSDRAFT_20940) | -
RXN-13398 | chlorophyllide a + 2 dioxygen + 2 NADPH + 2 H+ -> chlorophyllide b + 3 H2O + 2 NADP+ | cytosol | - | THAPSDRAFT_bd783 | -
RXN-7673 | chlorophyllide b + geranylgeranyl diphosphate + 2 H+ <-> geranylgeranyl chlorophyll b + diphosphate | cytosol | - | THAPSDRAFT_4748 | -
sepiapterin reductase | sepiapterin + NADPH + H+ -> L-threo-7,8-dihydrobiopterin + NADP+ | cytosol | - | THAPSDRAFT_261572 | -
RXN-13225 | 3 S-adenosyl-L-methionine + an N-terminal-(A/S)PK-[protein] -> 3 S-adenosyl-L-homocysteine + an N terminal N,N,N-trimethyl-(A/S)PK-[protein] + 3 H+ | cytosol | - | THAPSDRAFT_33511 | -
RXN-13226 | 2 S-adenosyl-L-methionine + an N-terminal-PPK-[protein] -> 2 S-adenosyl-L-homocysteine + an N terminal N,N-dimethyl-PPK-[protein] + 2 H+ | cytosol | - | THAPSDRAFT_33511 | -
acyl-[acyl-carrier-protein] synthetase (n-C14:0) | tetradecanoate + a soluble [acyl-carrier protein] + ATP -> a myristoyl-[acp] + AMP + diphosphate | cytosol | - | THAPSDRAFT_270334 and THAPS_263105 | -
PGP phosphatase | phosphatidylglycerolphosphate (1-oleoyl, 2-palmitoyl) + H2O -> 1-oleoyl-2-palmitoyl-phosphatidylglycerol + phosphate | cytosol | - | (THAPS_38164) or (THAPSDRAFT_4452) or (THAPSDRAFT_268574) | -
15-cis-phytoene synthase | 2 geranylgeranyl diphosphate -> 15-cis-phytoene + 2 diphosphate | cytosol | - | (THAPSDRAFT_22768) or (THAPSDRAFT_9002) | -
15-cis-phytoene desaturase | 15-cis-phytoene + 2 a plastoquinone -> 9,15,9'-tri-cis-ζ-carotene + 2 a plastoquinol | cytosol | - | (THAPSDRAFT_11624) or (THAPSDRAFT_1383) or (THAPSDRAFT_23291 and THAPSDRAFT_bd1474) | -
PIP2 phosphodiesterase | a 1-phosphatidyl-1D-myo-inositol 4-phosphate + H2O -> a 1,2-diacyl-sn-glycerol + D-myo-inositol (1,4)-bisphosphate + H+ | cytosol | - | (THAPSDRAFT_37970) or (THAPSDRAFT_261572) or (THAPSDRAFT_262104) | -
S-Adenosyl-L-methionine:uroporphyrin-III C-methyltransferase | 2 S-adenosyl-L-methionine + uroporphyrinogen-III -> precorrin-2 + H+ + 2 S-adenosyl-L-homocysteine | cytosol | - | (THAPSDRAFT_17623) or (THAPSDRAFT_9021) | -
eicosapentaenoyl-CoA hydrolase | (5Z,8Z,11Z,14Z,17Z)-icosapentaenoyl-CoA + H2O -> (5Z,8Z,11Z,14Z,17Z)-icosapentaenoate + CoA + H+ | cytosol | - | (THAPSDRAFT_11966 and THAPSDRAFT_8327) or (THAPSDRAFT_10201) or (THAPSDRAFT_7378) | -
rxn11717 | dihomo γ-linolenoyl-CoA + H2O -> di-homo-γ-linolenate + CoA + H+ | cytosol | - | (THAPSDRAFT_11966 and THAPSDRAFT_8327) or (THAPSDRAFT_10201) or (THAPSDRAFT_7378) | -
RXN-13507 | lupeol + 3 a reduced [NADPH-hemoprotein reductase] + 3 dioxygen -> betulinate + 3 an oxidized [NADPH-hemoprotein reductase] + 4 H2O + H+ | cytosol | - | THAPSDRAFT_261525 | -
RXN-13508 | α-amyrin + 3 a reduced [NADPH-hemoprotein reductase] + 3 dioxygen -> ursolate + 3 an oxidized [NADPH-hemoprotein reductase] + 4 H2O + H+ | cytosol | - | THAPSDRAFT_261525 | -
RXN-13588 | 3 S-adenosyl-L-methionine + [fructose-bisphosphate aldolase]-lysine -> 3 S-adenosyl-L-homocysteine + a [fructose-bisphosphate aldolase]-N6,N6,N6-trimethyl-L-lysine + 3 H+ | cytosol | - | (THAPSDRAFT_14655) or (THAPSDRAFT_5135) | -
(5R)-5-phosphonooxy-L-lysine phosphate-lyase (deaminating; (S)-2-amino-6-oxohexanoate-forming) | (5R)-5-phosphooxy-L-lysine + H2O <-> (S)-2-amino-6-oxohexanoate + ammonium + phosphate | cytosol | - | THAPSDRAFT_2775 | -
aspartoacylase | N-acetyl-L-aspartate + H2O -> L-aspartate + acetate | cytosol | - | THAPSDRAFT_264717 | -
RXN-13683 | an N-acylated aromatic-L-amino acid + H2O -> a carboxylate + an aromatic L-amino acid | cytosol | - | THAPSDRAFT_264717 | -
aminoacylase 1 | a mercapturate + H2O -> an L-cysteine-S-conjugate + acetate | cytosol | - | (THAPSDRAFT_15114) or (THAPSDRAFT_264717) | -
L-gulonolactone oxidase | L-gulono-1,4-lactone + dioxygen -> L-ascorbate + hydrogen peroxide + H+ | cytosol | - | THAPSDRAFT_268544 | -
RXN-12876 | L-ascorbate + 2 an oxidized c-type cytochrome -> dehydroascorbate + 2 a reduced c-type cytochrome + 2 H+ | cytosol | - | - | -
cytochrome C peroxidase | hydrogen peroxide + 2 a reduced c-type cytochrome + 2 H+ -> 2 H2O + 2 an oxidized c-type cytochrome | cytosol | - | (THAPSDRAFT_262753) or (THAPS_35409) or (THAPSDRAFT_37054) or (THAPSDRAFT_24572) or (THAPSDRAFT_38800) or (THAPSDRAFT_38724) | -
ferrocytochrome-c:Fe3+ oxidoreductase | Fe3+ + a reduced c-type cytochrome <-> Fe2+ + an oxidized c-type cytochrome | cytosol | - | THAPSDRAFT_264678 | -
probable glactonolatone dehydrogenase | L-galactono-1,4-lactone + 4 an oxidized c-type cytochrome -> 5 H+ + dehydroascorbate + 4 a reduced c-type cytochrome | cytosol | - | (THAPSDRAFT_268544) or (THAPSDRAFT_264364) | -
RXN-12862 | dehydroascorbate + H2O + H+ -> dehydroascorbate (bicyclic form) | cytosol | - | - | -
dehydroascorbate hydrolase | dehydroascorbate (bicyclic form) -> H+ + 2,3-didehydro-L-gulonate | cytosol | - | - | -
Fe(II):oxygen oxidoreductase | 4 Fe2+ + 4 H+ + dioxygen -> 4 Fe3+ + 2 H2O | cytosol | - | THAPSDRAFT_32741 | -
violaxanthin de-epoxidase | violaxanthin + 2 L-ascorbate -> zeaxanthin + 2 dehydroascorbate + 2 H2O | cytosol | - | (THAPSDRAFT_7677) or (THAPSDRAFT_22076) or (THAPSDRAFT_270211) | -
zeaxanthin epoxidase | zeaxanthin + 4 a reduced ferredoxin [iron-sulfur] cluster + 4 H+ + 2 dioxygen -> violaxanthin + 4 an oxidized ferredoxin [iron-sulfur] cluster + 2 H2O | cytosol | - | (THAPSDRAFT_270370 and THAPSDRAFT_261390) or (THAPSDRAFT_270370) or (THAPSDRAFT_261390) | -
Fe(III):ascorbate oxidorectuctase (electron-translocating) | L-ascorbate [cytosol] + Fe3+ [extracellular] -> monodehydroascorbate radical [cytosol] + Fe2+ [extracellular] | several | - | THAPSDRAFT_5335 | -
3-Hydroxy-2-methylpropanoyl-CoA hydrolase | 3-hydroxy-isobutanoyl-CoA + H2O -> 3-hydroxy-isobutanoate + H+ + CoA | cytosol | - | THAPSDRAFT_261905 | -
(R)-2-hydroxybutane-1,2,4-tricarboxylate hydro-lyase [(1R,2S)-1-hydroxybutane-1,2,4-tricarboxylate-forming] | (2R)-homocitrate -> (1R,2S)-homoisocitrate | cytosol | - | THAPSDRAFT_42704 | -
RXN-13961 | a 14α-methylsteroid + 3 dioxygen + 3 a reduced [NADPH-hemoprotein reductase] -> a Δ14steroid + formate + 4 H2O + 3 an oxidized [NADPH-hemoprotein reductase] + H+ | cytosol | - | THAPSDRAFT_33926 | -
ADAR1 | H+ + an adenine in double-stranded RNA + H2O -> a hypoxanthine in double-stranded RNA + ammonium | cytosol | - | (THAPSDRAFT_21439) or (THAPSDRAFT_261492) | -
ADAR1 | H+ + an adenine37 in tRNAala + H2O <-> a hypoxanthine37 in tRNAala + ammonium | cytosol | - | THAPSDRAFT_21439 | -
ADAR1 | H+ + an adenine34 in tRNA + H2O -> a hypoxanthine 34 in tRNAs + ammonium | cytosol | - | THAPSDRAFT_34714 | -
apyrase | a nucleoside triphosphate + 2 H2O -> 2 phosphate + 2 H+ + a nucleoside 5'-monophosphate | cytosol | - | (THAPSDRAFT_31247) or (THAPSDRAFT_261769) or (THAPSDRAFT_263540) or (THAPSDRAFT_263386) | -
aconitase hydratase 2 | citrate <-> D-threo-isocitrate | cytosol | - | (THAPSDRAFT_20927) or (THAPSDRAFT_268965) | -
2',3'-Cyclic GMP 3'-nucleotidohydrolase | guanosine 2',3'-cyclic monophosphate + H2O -> guanosine 3'-monophosphate + H+ | cytosol | - | THAPSDRAFT_16656 | -
Guanosine 3'-phosphate phosphohydrolase | guanosine 3'-monophosphate + H2O -> guanosine + phosphate | cytosol | - | THAPSDRAFT_5989 and THAPSDRAFT_4580 and THAPSDRAFT_263360 | -
Glycerophosphodiester phosphodiesterase (Glycerophosphoglycerol) | glycerophosphoglycerol + H2O -> glycerol + sn-glycerol 3-phosphate + H+ | cytosol | - | (THAPSDRAFT_23858) or (THAPSDRAFT_11637) or (THAPSDRAFT_bd906 and THAPSDRAFT_6442 and THAPSDRAFT_9277 and THAPSDRAFT_bd1756 and THAPSDRAFT_10749 and THAPSDRAFT_6511 and THAPSDRAFT_8092 and THAPSDRAFT_24978 and THAPSDRAFT_11641 and THAPSDRAFT_9653 and THAPSDRAFT_23247 and THAPSDRAFT_4050 and THAPSDRAFT_24091 and THAPSDRAFT_24057 and THAPSDRAFT_24918 and THAPSDRAFT_264804 and THAPSDRAFT_4047 and THAPS_10938 and THAPSDRAFT_6591 and THAPSDRAFT_2066 and THAPSDRAFT_8614 and THAPSDRAFT_bd1879 and THAPSDRAFT_21414 and THAPSDRAFT_21589 and THAPSDRAFT_24017 and THAPSDRAFT_269452 and THAPSDRAFT_869 and THAPSDRAFT_5370) | -
2',3'-Cyclic UMP 3'-nucleotidohydrolase | uridine 2'3'-cyclic monophosphate + H2O -> uridine 3'-monophosphate + H+ | cytosol | - | THAPSDRAFT_16656 | -
Uridine 3'-monophosphate phosphohydrolase | uridine 3'-monophosphate + H2O -> uridine + phosphate | cytosol | - | THAPSDRAFT_5989 and THAPSDRAFT_4580 and THAPSDRAFT_263360 | -
GTP:uridine 5'-phosphotransferase | GTP + uridine -> GDP + H+ + UMP | cytosol | - | (THAPSDRAFT_41166) or (THAPSDRAFT_38510 and THAPSDRAFT_9447) or (THAPSDRAFT_32684) or (THAPSDRAFT_4376) | -
2',3'-Cyclic CMP 3'-nucleotidohydrolase | cytidine 2',3'-cyclic monophosphate + H2O -> cytidine-3'-monophosphate + H+ | cytosol | - | THAPSDRAFT_16656 | -
Cytidine 3'-phosphate phosphohydrolase | H2O + cytidine-3'-monophosphate -> cytidine + phosphate | cytosol | - | THAPSDRAFT_5989 and THAPSDRAFT_4580 and THAPSDRAFT_263360 | -
GTP:cytidine 5'-phosphotransferase | cytidine + GTP -> H+ + CMP + GDP | cytosol | - | (THAPSDRAFT_32684) or (THAPSDRAFT_41166) or (THAPSDRAFT_38510 and THAPSDRAFT_9447) or (THAPSDRAFT_4376) | -
pyrimidine-nucleoside phosphorylase | cytidine + phosphate <-> cytosine + α-D-ribose-1-phosphate | cytosol | - | THAPSDRAFT_31001 | -
2',3'-Cyclic AMP 3'-nucleotidohydrolase | adenosine 2',3'-cyclic monophosphate + H2O -> H+ + adenosine 3'-monophosphate | cytosol | - | THAPSDRAFT_16656 | -
3'-Adenosine monophosphate phosphohydrolase | adenosine 3'-monophosphate + H2O -> adenosine + phosphate | cytosol | - | THAPSDRAFT_5989 and THAPSDRAFT_4580 and THAPSDRAFT_263360 | -
RXN-14129 | H+ + 5-fluorocytosine + H2O -> 5-fluorouracil + ammonium | cytosol | - | THAPSDRAFT_268551 | -
Glycerophosphodiester phosphodiesterase (Glycerophosphoserine) | glycerophosphoserine + H2O -> H+ + sn-glycerol 3-phosphate + L-serine | cytosol | - | (THAPSDRAFT_11637) or (THAPSDRAFT_23858) or (THAPSDRAFT_bd906 and THAPSDRAFT_6442 and THAPSDRAFT_9277 and THAPSDRAFT_bd1756 and THAPSDRAFT_10749 and THAPSDRAFT_6511 and THAPSDRAFT_8092 and THAPSDRAFT_24978 and THAPSDRAFT_11641 and THAPSDRAFT_9653 and THAPSDRAFT_23247 and THAPSDRAFT_4050 and THAPSDRAFT_24091 and THAPSDRAFT_24057 and THAPSDRAFT_24918 and THAPSDRAFT_264804 and THAPSDRAFT_4047 and THAPS_10938 and THAPSDRAFT_6591 and THAPSDRAFT_2066 and THAPSDRAFT_8614 and THAPSDRAFT_bd1879 and THAPSDRAFT_21414 and THAPSDRAFT_21589 and THAPSDRAFT_24017 and THAPSDRAFT_269452 and THAPSDRAFT_869 and THAPSDRAFT_5370) | -
serine/threonine dehydratase | L-serine -> pyruvate + ammonium | cytosol | - | (THAPSDRAFT_14147) or (THAPSDRAFT_6299) or (THAPSDRAFT_262207) | -
tryptophane synthase | L-serine + (1S,2R)-1-C-(indol-3-yl)glycerol 3-phosphate -> L-tryptophan + H2O + D-glyceraldehyde 3-phosphate | cytosol | - | THAPSDRAFT_25605 | -
RXN-14176 | (2Z,6Z)-farnesyl diphosphate + 3-methylbut-3-en-1-yl diphosphate -> diphosphate + a mono-trans, poly-cis-polyisoprenyl diphosphate | cytosol | - | THAPSDRAFT_32774 | -
5-Methylcytosine aminohydrolase | 5-methylcytosine + H2O + H+ -> thymine + ammonium | cytosol | - | THAPSDRAFT_268551 | -
5,6-Dihydrothymine:NAD+ oxidoreductase | 5,6-dihydrothymine + NAD+ <-> thymine + NADH + H+ | cytosol | - | THAPSDRAFT_269763 | -
apyrase | dCTP + 2 H2O -> dCMP + 2 phosphate + 2 H+ | cytosol | - | (THAPSDRAFT_261769) or (THAPSDRAFT_263540) or (THAPSDRAFT_263386) | -
apyrase | dUTP + 2 H2O -> dUMP + 2 phosphate + 2 H+ | cytosol | - | (THAPSDRAFT_261769) or (THAPSDRAFT_263540) or (THAPSDRAFT_263386) | -
apyrase | dTTP + 2 H2O -> dTMP + 2 phosphate + 2 H+ | cytosol | - | (THAPSDRAFT_261769) or (THAPSDRAFT_263540) or (THAPSDRAFT_263386) | -
apyrase | GTP + 2 H2O -> GMP + 2 phosphate + 2 H+ | cytosol | - | (THAPSDRAFT_261769) or (THAPSDRAFT_263540) or (THAPSDRAFT_263386) | -
probable 5'-nucleotidase | β-nicotinate D-ribonucleotide + H2O -> β-D-ribosylnicotinate + phosphate | cytosol | - | (THAPSDRAFT_32319) or (THAPSDRAFT_25867) or (THAPSDRAFT_34077) or (THAPSDRAFT_3837) | -
5-amino-4-imidazolecarboxamide phosphoribosyltransferase | 5-amino-4-imidazolecarboxyamide + 5-phospho-α-D-ribose 1-diphosphate -> 5-amino-1-(5-phospho-D-ribosyl)imidazole-4-carboxamide + diphosphate | cytosol | - | (THAPSDRAFT_269004) or (THAPS_18954) | -
RXN-14283 | maltoheptaose + H2O -> maltohexaose + D-glucopyranose | cytosol | - | (THAPS_41300) or (THAPSDRAFT_22368) | -
Maltodextrin glucosidase (maltohexaose) | maltohexaose + H2O -> maltopentaose + D-glucopyranose | cytosol | - | (THAPSDRAFT_22368) or (THAPS_41300) | -
Maltodextrin glucosidase (maltopentaose) | maltopentaose + H2O -> maltotetraose + D-glucopyranose | cytosol | - | (THAPSDRAFT_22368) or (THAPS_41300) | -
rxn02265 | preuroporphyrinogen -> uroporphyrinogen-I + H2O | cytosol | - | - | -
uroporphyrinogen III decarboxylase | uroporphyrinogen-I + 4 H+ -> coproporphyrinogen I + 4 CO2 | cytosol | - | (THAPSDRAFT_719) or (THAPSDRAFT_bd1150 and THAPSDRAFT_3974) or (THAPSDRAFT_270346) | -
RXN-14501 | aldehydo-D-mannose -> β-D-mannopyranose | cytosol | - | - | -
RXN-14550 | S-adenosyl-L-methionine + adenine645 in 25S rRNA -> N1-methyladenine645 in 25S rRNA + S-adenosyl-L-homocysteine + H+ | cytosol | - | THAPSDRAFT_34176 | -
aliphatic amidase | propionamide + H2O -> propanoate + ammonium | cytosol | - | (THAPS_23464) or (THAPSDRAFT_25861) or (THAPSDRAFT_22473) | -
aliphatic amidase | H2O + acetamide -> acetate + ammonium | cytosol | - | (THAPS_23464) or (THAPSDRAFT_25861) or (THAPSDRAFT_22473) | -
RXN-14744 | testosterone + 3 a reduced [NADPH-hemoprotein reductase] + 3 dioxygen -> 17β-estradiol + 3 an oxidized [NADPH-hemoprotein reductase] + 4 H2O + formate + H+ | cytosol | - | (THAPSDRAFT_4027 and THAPSDRAFT_bd518 and THAPSDRAFT_25944) or (THAPSDRAFT_4027 and THAPSDRAFT_bd518) or (THAPSDRAFT_25944) | -
RXN-14746 | androstenedione + 3 a reduced [NADPH-hemoprotein reductase] + 3 dioxygen -> estrone + 3 an oxidized [NADPH-hemoprotein reductase] + 4 H2O + formate + H+ | cytosol | - | (THAPSDRAFT_4027 and THAPSDRAFT_bd518) or (THAPSDRAFT_25944) or (THAPSDRAFT_4027 and THAPSDRAFT_bd518 and THAPSDRAFT_25944) | -
RXN-14904 | α-D-ribofuranose <-> β-D-ribofuranose | cytosol | - | - | -
ribose pyranase | β-D-ribofuranose <-> aldehydo-D-ribose | cytosol | - | - | -
RXN-14883 | aldehydo-D-ribose <-> D-ribopyranose | cytosol | - | - | -
RXN-14906 | ATP + a [protein]-L-threonine -> ADP + a [protein] L-threonine phosphate + H+ | cytosol | - | (THAPSDRAFT_30963) or (THAPSDRAFT_26536) or (THAPSDRAFT_33728) or (THAPSDRAFT_5802) or (THAPSDRAFT_35135) or (THAPSDRAFT_267933) or (THAPSDRAFT_2233 and THAPSDRAFT_39417) or (THAPSDRAFT_37322) or (THAPSDRAFT_261500 and THAPS_573 and THAPSDRAFT_37834) | -
RXN0-1241 | S-adenosyl-L-methionine + a [release factor]-L-glutamine -> a [release factor]-N5-methyl-L-glutamine + S-adenosyl-L-homocysteine + H+ | cytosol | - | (THAPSDRAFT_261490) or (THAPSDRAFT_34058) or (THAPSDRAFT_38925) or (THAPSDRAFT_36045) | -
RXN-15041 | a D-aminoacyl-[tRNA] + H2O -> a D-amino acid + an uncharged tRNA + H+ | cytosol | - | THAPSDRAFT_10129 | -
D-amino-acid oxidase | a D-amino acid + H2O + dioxygen -> hydrogen peroxide + a 2-oxo carboxylate + ammonium | cytosol | - | THAPSDRAFT_1310 | -
RXN-15120 | S-adenosyl-L-methionine + an N-terminal-(A/S/P)PK-[protein] -> S-adenosyl-L-homocysteine + an N-terminal-N-methyl-(A/S/P)PK-[protein] + H+ | cytosol | - | THAPSDRAFT_33511 | -
RXN-15140 | 2'-deoxyadenosine + 2 hydroxyl radical -> 2-oxo-2'-deoxyadenosine + H2O | cytosol | - | - | -
RXN-15565 | an [E1 ubiquitin-activating enzyme]-S-ubiquitinyl-L-cysteine + an N-terminal amino acyl-[protein] -> an N-terminal-monoubiquitinyl-[protein] + an [E1 ubiquitin-activating enzyme]-L-cysteine + H+ | cytosol | - | THAPSDRAFT_36045 | -
RXN-15842 | S-adenosyl-L-methionine + a guanine1575 in 18S tRNA -> S-adenosyl-L-homocysteine + an N7-methylguanine1575 in 18S rRNA | cytosol | - | (THAPSDRAFT_bd409) or (THAPSDRAFT_17145) or (THAPSDRAFT_22784) | -
RXN-15843 | S-adenosyl-L-methionine + a cytosine2870 in 25S rRNA -> S-adenosyl-L-homocysteine + a 5-methylcytosine2870 in 25S rRNA + H+ | cytosol | - | (THAPSDRAFT_32706) or (THAPSDRAFT_34006) or (THAPS_7320) | -
RXN-15844 | S-adenosyl-L-methionine + a cytosine2278 in 25S rRNA -> H+ + S-adenosyl-L-homocysteine + a 5-methylcytosine2278 in 25S rRNA | cytosol | - | THAPSDRAFT_22417 | -
16S rRNA (uracil1498-N3)-methyltransferase | S-adenosyl-L-methionine + a uracil2634 in 25S rRNA -> S-adenosyl-L-homocysteine + an N3-methyluracil2634 in 25S rRNA + H+ | cytosol | - | (THAPSDRAFT_21050) or (THAPS_25417) or (THAPSDRAFT_9705 and THAPSDRAFT_8503) or (THAPSDRAFT_40) or (THAPSDRAFT_268559) or (THAPSDRAFT_8503) or (THAPSDRAFT_25214) | -
monogalactosyldiacylglycerol synthase | UDP-α-D-galactose + 1-oleoyl-2-palmitoyl-sn-glycerol <-> 1-18:1-2-16:0-monogalactosyldiacylglycerol + UDP + H+ | cytosol | - | (THAPS_263200) or (THAPSDRAFT_261607) or (THAPSDRAFT_264013 and THAPSDRAFT_264314) | -
RXN-1603 | a 2-acylglycerol -> a 1-monoglyceride | cytosol | - | - | -
phosphatidate phosphatase | 1-stearoyl-2-palmitoyl-sn-glycerol 3-phosphate + H2O <-> 1-stearoyl-2-palmitoyl-sn-glycerol + phosphate | cytosol | - | THAPSDRAFT_261451 | -
RXN-16053 | a [glycerolipid]-palmitate + dioxygen + 2 a reduced ferredoxin [iron-sulfur] cluster + 2 H+ -> a [glycerolipid]-(3E)-hexadec-3-enoate + 2 H2O + 2 an oxidized ferredoxin [iron-sulfur] cluster | cytosol | - | THAPSDRAFT_17362 | -
phospholipase | a 1-lysophosphatidylcholine + H2O -> a carboxylate + sn-glycero-3-phosphocholine + H+ | cytosol | - | (THAPSDRAFT_5574) or (THAPSDRAFT_2537) or (THAPSDRAFT_2521) or (THAPSDRAFT_24883) or (THAPSDRAFT_bd168 and THAPSDRAFT_6090 and THAPSDRAFT_34746 and THAPSDRAFT_18091 and THAPSDRAFT_262807) | -
PIP2 phosphodiesterase | a 1-phosphatidyl-1D-myo-inositol + H2O -> 1D-myo-inositol 1-monophosphate + H+ + a 1,2-diacyl-sn-glycerol | cytosol | - | (THAPSDRAFT_37970) or (THAPSDRAFT_261572) or (THAPSDRAFT_262104) | -
RXN-16287 | H2O + a peptide with an N-terminal L-Ala-γ-D-Glu-L-lys -> L-alanyl-D-glutamate + a peptide with an N-terminal L-lysine | cytosol | - | THAPS_23540 | -
RXN-16294 | 3-({[(2R,3R)-3-carbamoyloxiran-2-yl]carbonyl}amino)-L-alanine + L-valine + ATP <-> dapdiamide E + ADP + phosphate + H+ | cytosol | - | (THAPS_6805) or (THAPSDRAFT_25878 and THAPSDRAFT_21612) | -
RXN-16317 | ATP + a [mitogen-activated protein kinase]-L-tyrosine <-> a [mitogen-activated protein kinase] L-tyrosine phosphate + ADP + H+ | cytosol | - | (THAPSDRAFT_32230) or (THAPSDRAFT_2333) or (THAPSDRAFT_10349) or (THAPSDRAFT_269874) or (THAPSDRAFT_19435) | -
RXN-16322 | 3-aci-nitropropanoate + dioxygen -> 3-oxopropanoate + nitrite + Unspecified__45__Degradation__45__Products_c | cytosol | - | (THAPSDRAFT_22961) or (THAPSDRAFT_10115) | -
RXN-16474 | biocytin + H2O -> biotin + L-lysine | cytosol | - | THAPS_35693 | -
acetyl-phosphate:L-lysine 6-N-acetyltransferase | acetyl phosphate + L-lysine -> H+ + N6-acetyl-L-lysine + phosphate | cytosol | - | (THAPSDRAFT_21105) or (THAPSDRAFT_37928) or (THAPSDRAFT_36275) | -
L-lysine:[tRNAIle2]-cytidine34 ligase (AMP-forming) | a cytidine34 in tRNAIle2 + L-lysine + ATP -> a lysidine34 in tRNAIle2 + AMP + diphosphate + 2 H+ | cytosol | - | THAPSDRAFT_21715 | -
2.4.1.119-RXN | dolichyl diphosphooligosaccharide + a [protein]-L-asparagine <-> a dolichyl diphosphate + a [protein]-L-asparagine-[oligosaccharide] + H+ | cytosol | - | (THAPSDRAFT_42114) or (THAPSDRAFT_261710 and THAPSDRAFT_4160) or (THAPSDRAFT_24262) or (THAPSDRAFT_37127) or (THAPSDRAFT_25669) or (THAPSDRAFT_264570) | -
dolichylpyrophosphate phosphatase | a dolichyl diphosphate + H2O <-> a dolichyl phosphate + H+ + phosphate | cytosol | - | THAPSDRAFT_18047 | -
RXN-16765 | NADPH -> 1,2-dihydro-β-NADP | cytosol | - | - | -
lipoate protein ligase | a [lipoyl-carrier protein]-L-lysine + (R)-lipoate + ATP -> a [lipoyl-carrier protein]-N6-[(R)-lipoyl]-L-lysine + AMP + diphosphate + H+ | cytosol | - | (THAPSDRAFT_18741 and THAPSDRAFT_36995) or (THAPSDRAFT_31673) or (THAPSDRAFT_31845) or (THAPSDRAFT_261932) or (THAPS_6629) or (THAPSDRAFT_264690) | -
RXN-17426 | geranylgeranyl bacteriochlorophyllide a + 3 NADPH + 3 H+ -> bacteriochlorophyll a + 3 NADP+ | cytosol | - | THAPSDRAFT_10234 | -
RXN-17427 | geranylgeranyl bacteriopheophytin + 3 NADPH + 3 H+ -> bacteriopheophytin a + 3 NADP+ | cytosol | - | THAPSDRAFT_10234 | -
RXN-17428 | geranylgeranyl chlorophyll a + 3 NADPH + 3 H+ -> chlorophyll a + 3 NADP+ | cytosol | - | THAPSDRAFT_10234 | -
RXN-17483 | geranylgeranyl bacteriochlorophyllide b + 3 NADPH + 3 H+ -> bacteriochlorophyll b + 3 NADP+ | cytosol | - | THAPSDRAFT_10234 | -
RXN-17511 | glyoxal + dioxygen + H2O -> glyoxylate + hydrogen peroxide + H+ | cytosol | - | THAPS_23345 | -
RXN-17573 | a protein that ends with a CaaX sequence + (2E,6E)-farnesyl diphosphate -> a farnesylated protein that ends with a CaaX sequence + diphosphate | cytosol | - | (THAPSDRAFT_264607) or (THAPSDRAFT_268577) or (THAPSDRAFT_24658) | -
Ste24 endopeptidase | a farnesylated protein that ends with a CaaX sequence + H2O -> a [protein] C-terminal S-farnesyl-L-cysteine + a tripeptide | cytosol | - | THAPSDRAFT_36310 | -
2.1.1.100-RXN | S-adenosyl-L-methionine + a [protein] C-terminal S-farnesyl-L-cysteine -> a [protein] C-terminal S-farnesyl-L-cysteine methyl ester + S-adenosyl-L-homocysteine | cytosol | - | (THAPSDRAFT_21163) or (THAPSDRAFT_33310) or (THAPSDRAFT_36679) | -
RXN-8409 | a [protein] C-terminal S-farnesyl-L-cysteine methyl ester + H2O -> a [protein] C-terminal S-farnesyl-L-cysteine + H+ + methanol | cytosol | - | (THAPSDRAFT_9291 and THAPSDRAFT_9287) or (THAPSDRAFT_38632) | -
peroxidase/catalase | methanol + hydrogen peroxide -> formaldehyde + 2 H2O | cytosol | - | THAPSDRAFT_11615 | -
anthraniloyl-CoA:methanol O-anthraniloyltransferase | methanol + anthraniloyl-CoA <-> CoA + O-methyl anthranilate | cytosol | - | THAPSDRAFT_1291 | -
nitrilase | 2-hydroxy-2-methylpropanenitrile + 2 H2O <-> ammonium + 2-hydroxy-2-methylpropanoate | cytosol | - | THAPSDRAFT_28148 | -